One subsystem of Path2Models BMID000000140858, a genome-scale metabolic model of Schizosaccharomyces pombe (strain 972 / ATCC 24843): 1 reaction and 1 gene.
The model assigns no subsystems; reactions are grouped by the KEGG pathway of their KEGG reaction, so a group may be only a fragment of its pathway. Arrows are two-way because the pipeline did not curate directions.

1. S-Adenosyl-L-methionine:catechol O-methyltransferase, EC 2.1.1.6
   H(+) + S-adenosyl-L-homocysteine + 3-methoxytyramine ⇌ S-adenosyl-L-methionine + dopamine  (intracellular)
   Genes: cmt2

Subsystem: Betalain biosynthesis